One subsystem of TcruziCLBrener (maureencarey/paradigm), a genome-scale metabolic model of an organism or community that the file does not name: 6 reactions.
The model file names no subsystems; reactions are grouped by the subsystem or pathway that their identifiers have in BiGG, VMH, KEGG or MetaCyc, so a group may be only a fragment of its pathway.

1. Calcium transport via ABC system, EC 3.6.3.8
   ATP [cytosol] + Calcium [extracellular space] + H2O [cytosol] => ADP [cytosol] + Calcium [cytosol] + H+ [cytosol] + Phosphate [cytosol]

2. Succinate dehydrogenase  ubiquinone 6   mitochondrial, EC 1.3.5.1
   FADH2 + Ubiquinone 6 => FAD + Ubiquinol 6  (mitochondrion)

3. ATP synthase  mitochondrial, EC 3.6.3.14
   ADP [mitochondrion] + 3 H+ [cytosol] + Phosphate [mitochondrion] => ATP [mitochondrion] + H2O [mitochondrion] + 2 H+ [mitochondrion]

4. Inorganic pyrophosphatase, EC 3.6.1.1
   H2O + Diphosphate => 2 Phosphate  (mitochondrion)

5. Cytochrome c oxidase Complex IV
   4 Ferrocytochrome c C42H53FeN8O6S2 [mitochondrion] + 8 H+ [mitochondrion] + O2 [mitochondrion] => 4 Ferricytochrome c [mitochondrion] + 2 H2O [mitochondrion] + 4 H+ [cytosol]

6. Ubiquinol 6 cytochrome c reductase
   2 Ferricytochrome c [mitochondrion] + 1.5 H+ [mitochondrion] + Ubiquinol 6 [mitochondrion] => 2 Ferrocytochrome c C42H53FeN8O6S2 [mitochondrion] + 1.5 H+ [cytosol] + Ubiquinone 6 [mitochondrion]

Subsystem: Oxidative Phosphorylation